De Novo Triacylglycerol Biosynthesis TG(16:1(9Z)/22:6(4Z,7Z,10Z,13Z,16Z,19Z)/20:4(5Z,8Z,11Z,14Z)) (PW172649)

Organism: Rattus norvegicus
Category: Metabolic
Propagated by homology from PW022530

Description
A triglyceride (TG, triacylglycerol, TAG, or triacylglyceride) is an ester derived from glycerol and three fatty acids. Triglycerides are the main constituents of body fat in humans and other animals, as well as vegetable fat. They are also present in the blood to enable the bidirectional transference of adipose fat and blood glucose from the liver, and are a major component of human skin oils. (Wikipedia) De novo biosynthesis of triglycerides is also known as the phosphatidic acid pathway, and it is mainly associated with the liver and adipose tissue. All membrane-localized enzymes are coloured dark green in the image. First, dihydroxyacetone phosphate (or glycerone phosphate) from glycolysis is used by the cytosolic enzyme glycerol-3-phosphate dehydrogenase [NAD(+)] to synthesize sn-glycerol 3-phosphate. Second, the mitochondrial outer membrane enzyme glycerol-3-phosphate acyltransferase esterifies an acyl-group to the sn-1 position of sn-glycerol 3-phosphate to form 1-acyl-sn-glycerol 3-phosphate (lysophosphatidic acid or LPA). The next three steps are localized to the endoplasmic reticulum membrane. The enzyme 1-acyl-sn-glycerol-3-phosphate acyltransferase converts LPA into phosphatidic acid (1,2-diacyl-sn-glycerol 3-phosphate) by esterifying an acyl-group to the sn-2 position of the glycerol backbone. Next, magnesium-dependent phosphatidate phosphatase catalyzes the conversion of phosphatidic acid into diacylglycerol. Last, the enzyme diacylglycerol O-acyltransferase synthesizes triacylglycerol from diacylglycerol and a fatty acyl-CoA.

Reactions among these elements
1. Dihydroxyacetone phosphate + NADH => Glycerol 3-phosphate + NAD; catalysed by Glycerol-3-phosphate dehydrogenase [NAD(+)], cytoplasmic
2. Palmitoleyl-CoA + Glycerol 3-phosphate => Coenzyme A + LysoPA(16:1(9Z)/0:0); catalysed by Glycerol-3-phosphate acyltransferase (Gpat2), glycerol-3-phosphate acyltransferase
3. LysoPA(16:1(9Z)/0:0) + Docosahexaenoyl-CoA => Coenzyme A + PA(16:1(9Z)/22:6(4Z,7Z,10Z,13Z,16Z,19Z)); catalysed by 1-Acyl-sn-glycerol-3-phosphate acyltransferase
4. PA(16:1(9Z)/22:6(4Z,7Z,10Z,13Z,16Z,19Z)) + Water => DG(16:1(9Z)/22:6(4Z,7Z,10Z,13Z,16Z,19Z)/0:0) + Phosphate; catalysed by Phosphatidate phosphatase
5. DG(16:1(9Z)/22:6(4Z,7Z,10Z,13Z,16Z,19Z)/0:0) + Arachidonyl-CoA => TG(16:1(9Z)/22:6(4Z,7Z,10Z,13Z,16Z,19Z)/20:4(5Z,8Z,11Z,14Z)) + Coenzyme A; catalysed by Diacylglycerol O-acyltransferase

Proteins
Glycerol-3-phosphate dehydrogenase [NAD(+)], cytoplasmic (Gpd1, Q5I0F4)

Metabolites
Arachidonyl-CoA; Coenzyme A; DG(16:1(9Z)/22:6(4Z,7Z,10Z,13Z,16Z,19Z)/0:0); Dihydroxyacetone phosphate; Docosahexaenoyl-CoA; Glycerol 3-phosphate; Hydrogen Ion; LysoPA(16:1(9Z)/0:0); NAD; NADH; PA(16:1(9Z)/22:6(4Z,7Z,10Z,13Z,16Z,19Z)); Palmitoleyl-CoA; Phosphate; TG(16:1(9Z)/22:6(4Z,7Z,10Z,13Z,16Z,19Z)/20:4(5Z,8Z,11Z,14Z)); Water